One subsystem of Path2Models BMID000000141890, a genome-scale metabolic model of Bacillus pseudofirmus (strain OF4): 1 reaction and 1 gene.
The model assigns no subsystems; reactions are grouped by the KEGG pathway of their KEGG reaction, so a group may be only a fragment of its pathway. Arrows are two-way because the pipeline did not curate directions.

1. R05506, EC 2.3.1.-, 2.3.1.16
   CoA + 3-oxo-3-phenylpropionyl-CoA <-> acetyl-CoA(4-) + benzoyl-CoA  (intracellular)
   Genes: BpOF4_05115

Subsystem: Ethylbenzene degradation